One subsystem of lane821s003038_bin.1.o (franciscozorrilla/soil_auxo), a genome-scale metabolic model of an organism or community that the file does not name: 9 reactions and 11 genes.
The model file names no subsystems; reactions are grouped by the subsystem or pathway that their identifiers have in BiGG, VMH, KEGG or MetaCyc, so a group may be only a fragment of its pathway.

1. Alkaline phosphatase  Dihydroneopterin, EC 3.1.3.1
   2-Amino-4-hydroxy-6-(erythro-1,2,3-trihydroxypropyl)dihydropteridine triphosphate + 3 H2O -> Dihydroneopterin + 2 H+ + 3 Phosphate  (cytosol)
   Genes: k141_166_flag_1_multi_1727_8332_len_35683_19 or k141_166_flag_1_multi_1727_8332_len_35683_28 or k141_201_flag_0_multi_1844_3512_len_431985_259
   KEGG R04620; MetaNetX MNXR139295

2. Folate reductase, EC 1.5.1.3
   Folate + NADPH + H+ -> 7,8-Dihydrofolate + NADP+  (cytosol)
   Genes: k141_34_flag_0_multi_1375_8503_len_110362_44
   Rhea 31103, 31104; KEGG R02236; MetaNetX MNXR97400

3. 5 formethyltetrahydrofolate cyclo ligase, EC 6.3.3.2
   5-Formyltetrahydrofolate + ATP -> ADP + 5,10-Methenyltetrahydrofolate + Phosphate  (cytosol)
   Genes: k141_164_flag_0_multi_1391_6167_len_222833_131
   Rhea 10488, 10489; KEGG R02301; MetaNetX MNXR99668

4. Methenyltetrahydrofolate cyclohydrolase, EC 1.5.1.15, 3.5.4.9
   H2O + 5,10-Methenyltetrahydrofolate <-> 10-Formyltetrahydrofolate + H+  (cytosol)
   Genes: k141_164_flag_0_multi_1391_6167_len_222833_79
   Rhea 23700, 23701; KEGG R01655; MetaNetX MNXR101748

5. Formyltetrahydrofolate deformylase, EC 3.5.1.10
   10-Formyltetrahydrofolate + H2O -> Formate + H+ + 5,6,7,8-Tetrahydrofolate  (cytosol)
   Genes: k141_406_flag_0_multi_1880_9444_len_42908_16
   Rhea 19833, 19834; KEGG R00944; MetaNetX MNXR99669

6. Glycine Cleavage System, EC 1.4.4.2, 1.8.1.4, 2.1.2.10
   Glycine + NAD+ + 5,6,7,8-Tetrahydrofolate -> CO2 + 5,10-Methylenetetrahydrofolate + NADH + Ammonium  (cytosol)
   Genes: k141_164_flag_0_multi_1391_6167_len_222833_104 and k141_164_flag_0_multi_1391_6167_len_222833_106
   Rhea 27758, 27759; KEGG R01221; MetaNetX MNXR100330

7. Methylenetetrahydrofolate dehydrogenase (NADP), EC 1.5.1.5
   5,10-Methylenetetrahydrofolate + NADP+ <-> 5,10-Methenyltetrahydrofolate + NADPH  (cytosol)
   Genes: k141_164_flag_0_multi_1391_6167_len_222833_79
   Rhea 22812, 22813; KEGG R01220; MetaNetX MNXR101749

8. 5 10 methylenetetrahydrofolatereductase  NADPH, EC 1.5.1.20
   2 H+ + 5,10-Methylenetetrahydrofolate + NADPH -> 5-Methyltetrahydrofolate + NADP+  (cytosol)
   Genes: k141_400_flag_1_multi_1331_2987_len_45690_16
   Rhea 19817, 19818; KEGG R01224; MetaNetX MNXR101752

9. Glycolaldehyde dehydrogenase, EC 1.2.1.21
   Glycolaldehyde + H2O + NAD+ -> Glycolate + 2 H+ + NADH  (cytosol)
   Genes: k141_325_flag_0_multi_1538_4822_len_71425_22
   Rhea 20001, 20002; KEGG R01333; MetaNetX MNXR100060

Subsystem: Folate Metabolism